Biotin metabolism in Bacteroides eggerthii DSM 20697
Subsystem of AGORA 1.03 Bacteroides eggerthii DSM 20697, a genome-scale metabolic model of Bacteroides eggerthii DSM 20697. It holds 17 reactions and 7 genes.

1. 8-amino-7-oxononanoate synthase, EC 2.3.1.47
   L-alanine + proton + Pimeloyl-CoA <-> 8-Amino-7-oxononanoate + carbon dioxide + Coenzyme A  (cytosol)
   Genes: 483216.6.peg.1397 or 483216.6.peg.2268

2. adenosylmethionine-8-amino-7-oxononanoate transaminase, EC 2.6.1.62
   8-Amino-7-oxononanoate + S-Adenosyl-L-methionine <-> S-Adenosyl-4-methylthio-2-oxobutanoate + 7,8-Diaminononanoate  (cytosol)
   Genes: 483216.6.peg.1398

3. dethiobiotin synthase, EC 6.3.3.3
   ATP + carbon dioxide + 7,8-Diaminononanoate -> ADP + Dethiobiotin + 3 proton + hydrogenphosphate  (cytosol)
   Genes: 483216.6.peg.1394

4. Biotin synthase, EC 2.8.1.6
   S-Adenosyl-L-methionine + Dethiobiotin + Sulfur -> Biotin + 5-Deoxyadenosine + proton + L-methionine  (cytosol)
   Genes: 483216.6.peg.1398

5. 8-amino-7-oxononanoate synthase (pimeloyl-ACP), EC 2.3.1.47
   L-alanine + proton + Pimeloyl-ACP <-> 8-Amino-7-oxononanoate + acyl carrier protein + carbon dioxide  (cytosol)
   Genes: 483216.6.peg.1397 or 483216.6.peg.2268

6. biotin-[acetyl-CoA-carboxylase] ligase, irreversible
   Biotinyl-5-AMP + Diphosphate -> ATP + Biotin + proton  (cytosol)
   Genes: 483216.6.peg.1460

7. biotin-carboxyl-carrier-protein:carbon-dioxide ligase (ADP-forming)
   Holocarboxylase (biotin covalent bound to Lys residue of apoC) + ATP + Bicarbonate <-> ADP + Carboxybiotin-carboxyl-carrier protein + proton + hydrogenphosphate  (cytosol)
   Genes: 483216.6.peg.1460

8. Malonyl-CoA methyltransferase BioC
   S-Adenosyl-L-methionine + Malonyl-CoA -> S-Adenosyl-L-homocysteine + Malonyl-CoA methyl ester  (cytosol)

9. Malonyl-CoA condensation catalyzed by FabH
   proton + Malonyl-[acyl-carrier protein] + Malonyl-CoA methyl ester -> 3-ketoglutaryl-ACP methyl ester + carbon dioxide + Coenzyme A  (cytosol)
   Genes: 483216.6.peg.1395

10. 3-ketoacyl-ACP-reductase (FabG)
   3-ketoglutaryl-ACP methyl ester + proton + Nicotinamide adenine dinucleotide phosphate - reduced -> 3-hydroxyglutaryl-ACP methyl ester + Nicotinamide adenine dinucleotide phosphate  (cytosol)
   Genes: 483216.6.peg.1395

11. 3-hydroxyacyl-ACP-dehydratase (FabZ)
   3-hydroxyglutaryl-ACP methyl ester -> Enoylglutaryl-ACP methyl ester + Water  (cytosol)
   Genes: 483216.6.peg.1395

12. Enoyl-ACP-reductase (FabI)
   Enoylglutaryl-ACP methyl ester + proton + Nicotinamide adenine dinucleotide phosphate - reduced -> Glutaryl-ACP methyl ester + Nicotinamide adenine dinucleotide phosphate  (cytosol)
   Genes: 483216.6.peg.1395

13. Glutaryl-ACP condensation catalyzed by FabB or FabF
   Glutaryl-ACP methyl ester + proton + Malonyl-[acyl-carrier protein] -> 3-ketopimeloyl-ACP methyl ester + acyl carrier protein + carbon dioxide  (cytosol)
   Genes: 483216.6.peg.1395

14. 3-ketoacyl-ACP-reductase (FabG)
   3-ketopimeloyl-ACP methyl ester + proton + Nicotinamide adenine dinucleotide phosphate - reduced -> 3-hydroxypimeloyl-ACP methyl ester + Nicotinamide adenine dinucleotide phosphate  (cytosol)
   Genes: 483216.6.peg.1395

15. 3-hydroxyacyl-ACP-dehydratase (FabZ)
   3-hydroxypimeloyl-ACP methyl ester -> Enoylpimeloyl-ACP methyl ester + Water  (cytosol)
   Genes: 483216.6.peg.1395

16. Enoyl-ACP-reductase (FabI)
   Enoylpimeloyl-ACP methyl ester + proton + Nicotinamide adenine dinucleotide phosphate - reduced -> Nicotinamide adenine dinucleotide phosphate + Pimeloyl-ACP methyl ester  (cytosol)
   Genes: 483216.6.peg.1395

17. Cleavage of ester from pimeloyl-ACP methyl ester (BioH)
   Water + Pimeloyl-ACP methyl ester -> proton + methanol + Pimeloyl-ACP  (cytosol)
   Genes: 483216.6.peg.1396

Genes: 483216.6.peg.1395, 483216.6.peg.1398, 483216.6.peg.1397, 483216.6.peg.2268, 483216.6.peg.1460, 483216.6.peg.1394, 483216.6.peg.1396